Path2Models BMID000000140796: Dioxin degradation
Organism: Synechococcus sp. (strain JA-3-3Ab)
1 reaction and 2 genes.
The model assigns no subsystems; reactions are grouped by the KEGG pathway of their KEGG reaction, so a group may be only a fragment of its pathway. Arrows are two-way because the pipeline did not curate directions.

- H(+) + NADH(2-) + acetyl-CoA(4-) ⇌ CoA + acetaldehyde + NAD(+) in the intracellular. acetaldehyde:NAD+ oxidoreductase (CoA-acetylating) (EC 1.2.1.10), encoded by CYA_0473 or MetaCyc_GHFX_470_MONOMER.